One subsystem of filtered-Reactions.tbl (DriesClose/Validation-PaRMMoSaHN), a genome-scale metabolic model of an organism or community that the file does not name: 33 reactions and 5 genes.

- H+ + NADH + But-2-enoyl-[acyl-carrier protein] => NAD + Butyryl-ACP in the cytosol. Butyryl-[acyl-carrier protein]:malonyl-CoA C-acyltransferase(decarboxylating, oxoacyl- and enoyl-reducing) (EC 1.3.1.9), encoded by BPNJPA_01115 or BPNJPA_01120.
- H+ + Butyryl-ACP + Malonyl-acyl-carrierprotein- => CO2 + 3-Oxohexanoyl-[acp] + ACP in the cytosol. butyryl-[acyl-carrier protein]:malonyl-[acyl-carrier-protein] C-acyltransferase (decarboxylating) (EC 2.3.1.179, 2.3.1.41), encoded by BPNJPA_01105 or BPNJPA_01115 or BPNJPA_01130.
- H+ + NADH + (2E)-Tetradecenoyl-[acp] => NAD + Myristoyl-ACP in the cytosol. Tetradecanoyl-[acyl-carrier protein]:malonyl-CoA C-acyltransferase(decarboxylating, oxoacyl- and enoyl-reducing) (EC 1.3.1.9), encoded by BPNJPA_01115 or BPNJPA_01120.
- H+ + Myristoyl-ACP + Malonyl-acyl-carrierprotein- => CO2 + 3-oxohexadecanoyl-acp + ACP in the cytosol. Tetradecanoyl-[acyl-carrier protein]:malonyl-[acyl-carrier-protein] C-acyltransferase (decarboxylating) (EC 2.3.1.179, 2.3.1.41), encoded by BPNJPA_01105 or BPNJPA_01115 or BPNJPA_01130.
- H+ + NADH + (2E)-Dodecenoyl-[acp] => NAD + Dodecanoyl-ACP in the cytosol. Dodecanoyl-[acyl-carrier protein]:malonyl-CoA C-acyltransferase(decarboxylating, oxoacyl- and enoyl-reducing) (EC 1.3.1.9), encoded by BPNJPA_01115 or BPNJPA_01120.
- H+ + Dodecanoyl-ACP + Malonyl-acyl-carrierprotein- => CO2 + 3-oxotetradecanoyl-acp + ACP in the cytosol. dodecanoyl-[acyl-carrier-protein]:malonyl-[acyl-carrier-protein] C-acyltransferase (decarboxylating) (EC 2.3.1.179, 2.3.1.41), encoded by BPNJPA_01105 or BPNJPA_01115 or BPNJPA_01130.
- H2O + Dodecanoyl-ACP => H+ + ACP + ddca in the cytosol. Dodecanoyl-[acyl-carrier-protein] hydrolase (EC 3.1.2.21), encoded by BPNJPA_05300.
- H+ + NADH + (2E)-Octenoyl-[acp] => NAD + Octanoyl-ACP in the cytosol. Octanoyl-[acyl-carrier protein]:malonyl-CoA C-acyltransferase(decarboxylating, oxoacyl- and enoyl-reducing) (EC 1.3.1.9), encoded by BPNJPA_01115 or BPNJPA_01120.
- H+ + Octanoyl-ACP + Malonyl-acyl-carrierprotein- => CO2 + 3-oxodecanoyl-acp + ACP in the cytosol. Octanoyl-[acyl-carrier protein]:malonyl-[acyl-carrier-protein] C-acyltransferase (decarboxylating) (EC 2.3.1.179, 2.3.1.41), encoded by BPNJPA_01105 or BPNJPA_01115 or BPNJPA_01130.
- H+ + NADH + (2E)-Hexenoyl-[acp] => NAD + Hexanoyl-ACP in the cytosol. Hexanoyl-[acyl-carrier protein]:malonyl-CoA C-acyltransferase(decarboxylating, oxoacyl- and enoyl-reducing) (EC 1.3.1.9), encoded by BPNJPA_01115 or BPNJPA_01120.
- H+ + Hexanoyl-ACP + Malonyl-acyl-carrierprotein- => CO2 + 3-oxooctanoyl-acp + ACP in the cytosol. hexanoyl-[acyl-carrier protein]:malonyl-[acyl-carrier-protein] C-acyltransferase (decarboxylating) (EC 2.3.1.179, 2.3.1.41), encoded by BPNJPA_01105 or BPNJPA_01115 or BPNJPA_01130.
- H+ + NADH + (2E)-Decenoyl-[acp] => NAD + Decanoyl-ACP in the cytosol. Decanoyl-[acyl-carrier protein]:malonyl-CoA C-acyltransferase(decarboxylating, oxoacyl- and enoyl-reducing) (EC 1.3.1.9), encoded by BPNJPA_01115 or BPNJPA_01120.
- H+ + Decanoyl-ACP + Malonyl-acyl-carrierprotein- => CO2 + 3-oxododecanoyl-acp + ACP in the cytosol. Decanoyl-[acyl-carrier protein]:malonyl-[acyl-carrier-protein] C-acyltransferase (decarboxylating) (EC 2.3.1.179, 2.3.1.41), encoded by BPNJPA_01105 or BPNJPA_01115 or BPNJPA_01130.
- H+ + NADH + (2E)-Hexadecenoyl-[acp] => NAD + hexadecanoyl-acp in the cytosol. Hexadecanoyl-[acyl-carrier protein]:malonyl-CoA C-acyltransferase(decarboxylating, oxoacyl- and enoyl-reducing) (EC 1.3.1.9), encoded by BPNJPA_01115 or BPNJPA_01120.
- H+ + NADH + trans-2,3-Dehydroacyl-[acyl-carrier protein] => NAD + Acyl-[acyl-carrier protein] in the cytosol. acyl-[acyl-carrier-protein]:NAD+ oxidoreductase (EC 1.3.1.9), encoded by BPNJPA_01120.
- H+ + NADH + (2E)-Octadecenoyl-[acp] => NAD + Stearoyl-[acyl-carrier protein] in the cytosol. rxn07579 (EC 1.3.1.9), encoded by BPNJPA_01120.
- H+ + Malonyl-acyl-carrierprotein- + cis-dec-3-enoyl-[acyl-carrier protein] => CO2 + ACP + 3-oxo-cis-dodec-5-enoyl-[acyl-carrier protein] in the cytosol. 3-oxoacyl-[acyl-carrier-protein] synthase (n-C12:1) (EC 2.3.1.179, 2.3.1.41), encoded by BPNJPA_01105.
- H+ + NADH + trans-3-cis-5-dodecenoyl-[acyl-carrier protein] <=> NAD + cis-dodec-5-enoyl-[acyl-carrier protein] in the cytosol. enoyl-[acyl-carrier-protein] reductase (NADH) (n-C12:1) (EC 1.3.1.9), encoded by BPNJPA_01120.
- H+ + Malonyl-acyl-carrierprotein- + cis-dodec-5-enoyl-[acyl-carrier protein] => CO2 + ACP + 3-oxo-cis-myristol-7-eoyl-[acyl-carrier protein] in the cytosol. 3-oxoacyl-[acyl-carrier-protein] synthase (n-C14:1) (EC 2.3.1.179, 2.3.1.41), encoded by BPNJPA_01105.
- H+ + NADH + trans-3-cis-7-myristoleoyl-[acyl-carrier protein] <=> NAD + Tetradecenoyl-ACP in the cytosol. enoyl-[acyl-carrier-protein] reductase (NADH) (n-C14:1) (EC 1.3.1.9), encoded by BPNJPA_01120.
- H+ + Malonyl-acyl-carrierprotein- + Tetradecenoyl-ACP => CO2 + ACP + 3-oxo-cis-palm-9-eoyl-[acyl-carrier protein] in the cytosol. 3-oxoacyl-[acyl-carrier-protein] synthase (n-C16:1) (EC 2.3.1.179, 2.3.1.41), encoded by BPNJPA_01105.
- H+ + NADH + (2E)-Hexadecenoyl-[acp] => NAD + Palmitoyl-ACP in the cytosol. trans hexadecenoyl-[acp] reductase (EC 1.3.1.9), encoded by BPNJPA_01120.
- H+ + Malonyl-acyl-carrierprotein- + Palmitoyl-ACP => CO2 + ACP + 3-Oxooctadecanoyl-[acyl-carrier protein] in the cytosol. 3-oxoacyl-[acyl-carrier-protein] synthase (n-C18:0) (EC 2.3.1.179, 2.3.1.41), encoded by BPNJPA_01105.
- H+ + NADH + trans-3-cis-9-palmitoleoyl-[acyl-carrier protein] <=> NAD + Hexadecenoyl-ACP in the cytosol. enoyl-[acyl-carrier-protein] reductase (NADH) (n-C16:1) (EC 1.3.1.9), encoded by BPNJPA_01120.
- H+ + Malonyl-acyl-carrierprotein- + Hexadecenoyl-ACP => CO2 + ACP + 3-oxo-cis-vacc-11-enoyl-[acyl-carrier protein] in the cytosol. 3-oxoacyl-[acyl-carrier-protein] synthase (n-C18:1) (EC 2.3.1.179, 2.3.1.41), encoded by BPNJPA_01105.
- H+ + NADH + trans-3-cis-11-vacceoyl-[acyl-carrier protein] <=> NAD + Octadecenoyl-ACP in the cytosol. enoyl-[acyl-carrier-protein] reductase (NADH) (n-C18:1) (EC 1.3.1.9), encoded by BPNJPA_01120.
- 12 H+ + 8 NADPH + 4 Malonyl-acyl-carrierprotein- + Iso-C6:0 ACP => 4 CO2 + 4 H2O + 8 NADP + 4 ACP + Iso-C14:0 ACP in the cytosol. b-ketoacyl synthetase (Iso-C14:0) (EC 2.3.1.179, 2.3.1.41), encoded by BPNJPA_01105.
- 12 H+ + 8 NADPH + 4 Malonyl-acyl-carrierprotein- + Iso-C7:0 ACP => 4 CO2 + 4 H2O + 8 NADP + 4 ACP + iso-C15:0 ACP in the cytosol. b-ketoacyl synthetase (Iso-C15:0) (EC 2.3.1.179, 2.3.1.41), encoded by BPNJPA_01105.
- 15 H+ + 10 NADPH + 5 Malonyl-acyl-carrierprotein- + Fatty Acid (n-C5:0 ACP) => 5 CO2 + 5 H2O + 10 NADP + 5 ACP + pentadecanoyl-ACP (n-C15:0ACP) in the cytosol. b-ketoacyl synthetase (C15:0) (EC 2.3.1.179, 2.3.1.41), encoded by BPNJPA_01105.
- 15 H+ + 10 NADPH + 5 Malonyl-acyl-carrierprotein- + Iso-C6:0 ACP => 5 CO2 + 5 H2O + 10 NADP + 5 ACP + Iso-C16:0 ACP in the cytosol. b-ketoacyl synthetase (Iso-C16:0) (EC 2.3.1.179, 2.3.1.41), encoded by BPNJPA_01105.
- 18 H+ + 12 NADPH + 6 Malonyl-acyl-carrierprotein- + Fatty Acid (n-C5:0 ACP) => 6 CO2 + 6 H2O + 12 NADP + 6 ACP + heptadecanoyl-ACP (n-C17:0ACP) in the cytosol. b-ketoacyl synthetase (C17:0) (EC 2.3.1.179, 2.3.1.41), encoded by BPNJPA_01105.
- H+ + Malonyl-acyl-carrierprotein- => CO2 + Acetyl-ACP in the cytosol. MALONYL-ACPDECARBOX-RXN (EC 2.3.1.179, 2.3.1.41), encoded by BPNJPA_01105.
- H+ + Malonyl-acyl-carrierprotein- + Acetyl-ACP => CO2 + Acetoacetyl-ACP + ACP in the cytosol. Acyl-[acyl-carrier-protein]:malonyl-[acyl-carrier-protein] C-acyltransferase (decarboxylating) (EC 2.3.1.179, 2.3.1.41), encoded by BPNJPA_01105 or BPNJPA_01115 or BPNJPA_01130.

Subsystem: palmitate biosynthesis II (type II fatty acid synthase)